Histidine metabolism in an organism or community that the file does not name
Subsystem of lane122s000544_bin.1.s (franciscozorrilla/soil_auxo), a genome-scale metabolic model of an organism or community that the file does not name. It holds 12 reactions and 13 genes.
The model file names no subsystems; reactions are grouped by the subsystem or pathway that their identifiers have in BiGG, VMH, KEGG or MetaCyc, so a group may be only a fragment of its pathway.

reaction | equation | compartment | EC | gene rule | PMID
HISTP: Histidinol-phosphatase | H2O + L-Histidinol phosphate -> L-Histidinol + Phosphate | cytosol | 3.1.3.15 | NODE_1_length_2128098_cov_95_834538_467 | -
HISTD: Histidinol dehydrogenase | H2O + L-Histidinol + 2 NAD+ -> 3 H+ + L-Histidine + 2 NADH | cytosol | 1.1.1.23 | NODE_1_length_2128098_cov_95_834538_460 | -
HISDr: Histidase r | L-Histidine -> Ammonium + Urocanate | cytosol | 4.3.1.3 | NODE_2_length_1020987_cov_112_926153_190 | -
URCN: Urocanase | H2O + Urocanate -> 4-Imidazolone-5-propanoate | cytosol | 4.2.1.49 | NODE_2_length_1020987_cov_112_926153_189 | -
IZPN: Imidazolonepropionase | 4-Imidazolone-5-propanoate + H2O -> N-Formimidoyl-L-glutamate | cytosol | 3.5.2.7 | NODE_2_length_1020987_cov_112_926153_32 | -
PRPPS: Phosphoribosylpyrophosphate synthetase | ATP + Alpha-D-Ribose 5-phosphate <-> AMP + H+ + 5-Phospho-alpha-D-ribose 1-diphosphate | cytosol | 2.7.6.1 | NODE_13_length_48445_cov_145_605380_23 | -
ATPPRT: ATP phosphoribosyltransferase | ATP + 5-Phospho-alpha-D-ribose 1-diphosphate -> Diphosphate + 1-(5-Phosphoribosyl)-ATP | cytosol | 2.4.2.17 | NODE_1_length_2128098_cov_95_834538_459 | -
PRATPP: Phosphoribosyl-ATP pyrophosphatase | H2O + 1-(5-Phosphoribosyl)-ATP -> H+ + Diphosphate + 1-(5-Phosphoribosyl)-AMP | cytosol | 3.6.1.31 | NODE_1_length_2128098_cov_95_834538_465 or NODE_1_length_2128098_cov_95_834538_466 | -
PRAMPC: Phosphoribosyl-AMP cyclohydrolase | H2O + 1-(5-Phosphoribosyl)-AMP -> 1-(5-Phosphoribosyl)-5-[(5-phosphoribosylamino)methylideneamino]imidazole-4-carboxamide | cytosol | 3.5.4.19 | NODE_1_length_2128098_cov_95_834538_465 | -
PRMICI: 1-(5-phosphoribosyl)-5-[(5-phosphoribosylamino)methylideneamino)imidazole-4-carboxamide isomerase | 1-(5-Phosphoribosyl)-5-[(5-phosphoribosylamino)methylideneamino]imidazole-4-carboxamide <-> 5-[(5-phospho-1-deoxyribulos-1-ylamino)methylideneamino]-1-(5-phosphoribosyl)imidazole-4-carboxamide | cytosol | 5.3.1.16 | NODE_1_length_2128098_cov_95_834538_463 | -
IG3PS: Imidazole-glycerol-3-phosphate synthase | L-Glutamine + 5-[(5-phospho-1-deoxyribulos-1-ylamino)methylideneamino]-1-(5-phosphoribosyl)imidazole-4-carboxamide -> 5-Amino-1-(5-Phospho-D-ribosyl)imidazole-4-carboxamide + D-erythro-1-(Imidazol-4-yl)glycerol 3-phosphate + L-Glutamate + H+ | cytosol | 2.4.2.-, 4.1.3.- | NODE_1_length_2128098_cov_95_834538_464 or (NODE_1_length_2128098_cov_95_834538_462 and NODE_1_length_2128098_cov_95_834538_464) | -
IGPDH: Imidazoleglycerol-phosphate dehydratase | D-erythro-1-(Imidazol-4-yl)glycerol 3-phosphate -> H2O + 3-(Imidazol-4-yl)-2-oxopropyl phosphate | cytosol | 4.2.1.19 | NODE_1_length_2128098_cov_95_834538_461 | -

Genes: NODE_1_length_2128098_cov_95_834538_459, NODE_2_length_1020987_cov_112_926153_190, NODE_1_length_2128098_cov_95_834538_460, NODE_1_length_2128098_cov_95_834538_467, NODE_1_length_2128098_cov_95_834538_464, NODE_1_length_2128098_cov_95_834538_462, NODE_1_length_2128098_cov_95_834538_461, NODE_2_length_1020987_cov_112_926153_32, NODE_1_length_2128098_cov_95_834538_465, NODE_1_length_2128098_cov_95_834538_466, NODE_1_length_2128098_cov_95_834538_463, NODE_13_length_48445_cov_145_605380_23, NODE_2_length_1020987_cov_112_926153_189